One subsystem of 151 (SBRG/bigg_models), a genome-scale metabolic model of an organism or community that the file does not name: 4 reactions and 4 genes.

1. Glyoxalate carboligase, EC 4.1.1.47
   2 Glyoxylate + H+ => 2-Hydroxy-3-oxopropanoate + CO2  (cytosol)
   Genes: ECW_m0579

2. Glycerate kinase, EC 2.7.1.31
   (R)-Glycerate + ATP => 3-Phospho-D-glycerate + H+ + ADP  (cytosol)
   Genes: ECW_m0585

3. Glycolate dehydrogenase (NAD), EC 1.1.1.26, 1.1.1.29, 1.1.1.79
   Glyoxylate + NADH + H+ => NAD+ + Glycolate  (cytosol)
   Genes: ECW_m3825 or ECW_m1141

4. Glycolate dehydrogenase (NADP), EC 1.1.1.79
   Glyoxylate + H+ + NADPH => Glycolate + NADP+  (cytosol)
   Genes: ECW_m1141 or ECW_m3825

Genes: ECW_m0579, ECW_m0585, ECW_m3825, ECW_m1141

Subsystem: Glyoxylate Metabolism